BC05_53 (blhansen/GEM_method_review): Bile Acid Biosynthesis
Organism: an organism or community that the file does not name
3 reactions and 3 genes.
The model file names no subsystems; reactions are grouped by the subsystem or pathway that their identifiers have in BiGG, VMH, KEGG or MetaCyc, so a group may be only a fragment of its pathway.

- H+ + NADH(2-) + 7alpha-hydroxy-5beta-cholestan-3-one => NAD(1-) + 5beta-cholestane-3alpha,7alpha-diol in the cytoplasm. aldo-keto reductase family 1, member C4 (chlordecone reductase; 3-alpha hydroxysteroid dehydrogenase, type I; dihydrodiol dehydrogenase 4) (EC 1.1.1.50), encoded by HGNC:387.
- 3alpha,7alpha,12alpha-trihydroxy-5beta-cholest-24-en-26-oyl-CoA + H+ + NADPH(4-) + dioxygen => 3alpha,7alpha,12alpha-trihydroxy-24-oxo-5beta-cholestan-26-oyl-CoA(4-) + H2O + NADP(3-) in the peroxisome. hydroxysteroid (17-beta) dehydrogenase 4, encoded by HGNC:5213.
- NADP(3-) + 5beta-cholestane-3alpha,7alpha,12alpha,26-tetrol => H+ + NADPH(4-) + 3alpha,7alpha,12alpha-trihydroxy-5beta-cholestan-26-al in the mitochondrion. 5-beta-cholestane-3-alpha,7-alpha,12-alpha-triol 27-hydroxylase, encoded by HGNC:2605.